SRR9220383.asm1 (Gibbons-Lab/2021_microbiome_course_data): Xylan Metabolism
Organism: an organism or community that the file does not name
4 reactions and 2 genes.
The model file names no subsystems; reactions are grouped by the subsystem or pathway that their identifiers have in BiGG, VMH, KEGG or MetaCyc, so a group may be only a fragment of its pathway.

reaction | equation | compartment | EC | gene rule | PMID
Alpha-glucuronidase, de-branching xylan | H2O + Xylan (4 backbone units, 1 glcur side chain) <-> D-Glucuronate + Xylotetraose | cytosol | - | - | -
Exo-xylosidase | 3 H2O + Xylotetraose <-> 4 D-Xylose | cytosol | - | k141_14_182 or k141_14_186 | -
Exo-xylosidase | 2 H2O + Xylotriose <-> 3 D-Xylose | cytosol | - | k141_14_182 or k141_14_186 | -
Exo-xylosidase | H2O + Xylobiose <-> 2 D-Xylose | cytosol | - | k141_14_182 or k141_14_186 | -